AGORA2 Escherichia coli P0302308 5: genome-scale metabolic model of Escherichia coli P0302308 5 (version 2.01)
AGORA2 reconstructs the metabolism of human-associated microbes: drafts from KBase/ModelSEED refined with the DEMETER pipeline (Heinken et al. 2023, PMID 36658342).

The model has 3182 reactions, 2592 metabolites and 928 genes. Metabolites by compartment: cytosol 1488, extracellular space 552, periplasm 552.

Subsystems (reactions, genes):
- Transport, periplasmatic: 1140, 0
- Exchange/demand reaction: 574, 105
- Glycerophospholipid metabolism: 190, 28
- Drug metabolism: 185, 4
- Fatty acid synthesis: 127, 10
- Nucleotide interconversion: 73, 46
- Reactions with no subsystem: 38, 12
- Cell wall biosynthesis: 36, 23
- Arginine and proline metabolism: 35, 30
- Glycolysis/gluconeogenesis: 33, 45
- Valine, leucine, and isoleucine metabolism: 30, 30
- Lipopolysaccharide biosynthesis: 30, 23
- Ubiquinone and other terpenoid-quinone biosynthesis: 28, 18
- Phenylalanine metabolism: 27, 27
- Pentose phosphate pathway: 27, 23
- Citric acid cycle: 25, 34
- Pyruvate metabolism: 24, 38
- Folate metabolism: 24, 20
- Pyrimidine synthesis: 23, 17
- Glycine, serine, alanine, and threonine metabolism: 22, 29
- Vitamin B12 metabolism: 21, 13
- Starch and sucrose metabolism: 20, 14
- Methionine and cysteine metabolism: 19, 20
- Peptide metabolism: 18, 8
- NAD metabolism: 18, 16
- Fructose and mannose metabolism: 18, 16
- Pentose and glucuronate interconversions: 17, 17
- Biotin metabolism: 17, 9
- Glyoxylate and dicarboxylate metabolism: 17, 26
- Terpenoid backbone biosynthesis: 16, 9
- Lysine metabolism: 15, 12
- Purine catabolism: 15, 16
- Thiamine metabolism: 14, 14
- Vitamin B2 metabolism: 14, 13
- Vitamin B6 metabolism: 13, 14
- Aminosugar metabolism: 13, 13
- Purine synthesis: 13, 12
- Propanoate metabolism: 12, 16
- CoA synthesis: 12, 10
- Histidine metabolism: 12, 9
- Pyrimidine catabolism: 12, 7
- Glutamate metabolism: 11, 20
- Tryptophan metabolism: 11, 12
- Galactose metabolism: 11, 12
- Butanoate metabolism: 10, 9
- Fatty acid oxidation: 10, 7
- Alanine and aspartate metabolism: 10, 12
- Heme synthesis: 9, 8
- Glutathione metabolism: 8, 13
- Sulfur metabolism: 8, 10
- Tyrosine metabolism: 7, 8
- Urea cycle: 7, 13
- Ascorbate and aldarate metabolism: 6, 4
- Nitrogen metabolism: 6, 3
- Unassigned: 5, 3
- Nucleotide salvage pathway: 4, 4
- Others: 4, 4
- Cholesterol metabolism: 4, 3
- Bile acid metabolism: 3, 0
- Tetrahydrobiopterin metabolism: 3, 2
- Plant polysaccharide degradation: 3, 1
- Inositol phosphate metabolism: 3, 1
- ROS detoxification: 3, 6
- Aminobenzoate degradation: 2, 2
- Beta-alanine metabolism: 2, 2
- Biosynthesis of siderophore group nonribosomal peptides: 2, 2
- Nucleotide sugar metabolism: 2, 5
- tRNA Charging: 2, 2
- Carbon fixation pathways in prokaryotes: 1, 2
- Benzoate degradation: 1, 0
- Transport, extracellular: 1, 0
- Heparan sulfate degradation: 1, 1
- Miscellaneous: 1, 2
- Squalene and cholesterol synthesis: 1, 1
- Oxidative phosphorylation: 1, 1
- Selenoamino acid metabolism: 1, 1
- Naphthalene degradation: 1, 1